# Cardiolipin Biosynthesis CL(i-12:0/a-13:0/i-22:0/23:0) (SMP0357386)

Organism: Homo sapiens
Category: Metabolite Pathway / Metabolic

## Reactions among these elements
1. Dihydroxyacetone phosphate + NADH => Glycerol 3-phosphate + NAD; enzyme: Glycerol-3-phosphate dehydrogenase [NAD(+)], cytoplasmic (GPD1)
2. Isododecanoyl-CoA + Glycerol 3-phosphate => Coenzyme A + LysoPA(i-12:0/0:0); enzyme: Glycerol-3-phosphate acyltransferase (GPAM)
3. LysoPA(i-12:0/0:0) + Anteisotridecanoyl-CoA => PA(i-12:0/a-13:0) + Coenzyme A; enzyme: 1-Acyl-sn-glycerol-3-phosphate acyltransferase epsilon (AGPAT5)
4. Cytidine triphosphate + PA(i-12:0/a-13:0) => Pyrophosphate + CDP-DG(i-12:0/a-13:0); enzyme: Phosphatidate cytidylyltransferase 2 (CDS2)
5. CDP-DG(i-12:0/a-13:0) + Glycerol 3-phosphate => PGP(i-12:0/a-13:0) + Cytidine monophosphate; enzyme: CDP-diacylglycerol--glycerol-3-phosphate 3-phosphatidyltransferase, mitochondrial (PGS1)

## Proteins
Glycerol-3-phosphate dehydrogenase [NAD(+)], cytoplasmic (GPD1, P21695); 1-Acyl-sn-glycerol-3-phosphate acyltransferase epsilon (AGPAT5, Q9NUQ2); Phosphatidate cytidylyltransferase 2 (CDS2, O95674); CDP-diacylglycerol--glycerol-3-phosphate 3-phosphatidyltransferase, mitochondrial (PGS1, Q32NB8); Phosphatidylglycerophosphatase and protein-tyrosine phosphatase 1 (PTPMT1, Q8WUK0); Cardiolipin synthase (CRLS1, Q9UJA2); Glycerol-3-phosphate acyltransferase

## Genes in the diagram
GPAM

## Metabolites
Anteisotridecanoyl-CoA; CDP-DG(i-12:0/a-13:0); Coenzyme A; Cytidine monophosphate; Cytidine triphosphate; Dihydroxyacetone phosphate; Glycerol 3-phosphate; Hydrogen Ion; Isododecanoyl-CoA; LysoPA(i-12:0/0:0); NAD; NADH; PA(i-12:0/a-13:0); PG(16:0/16:0); PGP(i-12:0/a-13:0); Phosphate; Pyrophosphate; Water

## Summary
Cardiolipin (CL) is an important component of the inner mitochondrial membrane where it constitutes about 20% of the total lipid composition. It is essential for the optimal function of numerous enzymes that are involved in mitochondrial energy metabolism (Wikipedia). Cardiolipin biosynthesis occurs mainly in the mitochondria, but there also exists an alternative synthesis route for CDP-diacylglycerol that takes place in the endoplasmic reticulum. This second route may supplement this pathway. All membrane-localized enzymes are coloured dark green in the image. First, dihydroxyacetone phosphate (or glycerone phosphate) from glycolysis is used by the cytosolic enzyme glycerol-3-phosphate dehydrogenase [NAD(+)] to synthesize sn-glycerol 3-phosphate. Second, the mitochondrial outer membrane enzyme glycerol-3-phosphate acyltransferase esterifies an acyl-group to the sn-1 position of sn-glycerol 3-phosphate to form 1-acyl-sn-glycerol 3-phosphate (lysophosphatidic acid or LPA). Third, the enzyme 1-acyl-sn-glycerol-3-phosphate acyltransferase converts LPA into phosphatidic acid (PA or 1,2-diacyl-sn-glycerol 3-phosphate) by esterifying an acyl-group to the sn-2 position of the glycerol backbone. PA is then transferred to the inner mitochondrial membrane to continue cardiolipin synthesis. Fourth, magnesium-dependent phosphatidate cytidylyltransferase catalyzes the conversion of PA into CDP-diacylglycerol. Fifth, CDP-diacylglycerol--glycerol-3-phosphate 3-phosphatidyltransferase synthesizes phosphatidylglycerophosphate (PGP). Sixth, phosphatidylglycerophosphatase and protein-tyrosine phosphatase dephosphorylates PGP to form phosphatidylglycerol (PG). Last, cardiolipin synthase catalyzes the synthesis of cardiolipin by transferring a phosphatidyl group from a second CDP-diacylglycerol to PG. It requires a divalent metal cation cofactor.

## References
PMID 16678169, PMID 21173190, PMID 22409430, PMID 16460752, PMID 24549054, PMID 7772607, PMID 14702039, PMID 17974005